v4.1.2 (Halion1/dFBA-Y.lipo): Autophagy - yeast
Organism: Yarrowia lipolytica
15 reactions and 6 genes.

1. 4PP-IP5 pyrophosphorylation to 4,5-PP2-IP4 (y000074), EC 2.7.4.21
   4-diphospho-1D-myo-inositol pentakisphosphate + ATP + 2 H+ -> 4,5-bis(diphospho)-1D-myo-inositol tetrakisphosphate + ADP + H2O  (cytoplasm)
   Genes: YALI0F14025g
   Evidence: PMID 17412958
   Note: Reaction included due to orthology with S. cerevisiae gene, added by getModelFromHomology

2. 5-diphosphoinositol-1,2,3,4,6-pentakisphosphate synthase (y000083), EC 2.7.4.21
   ATP + H+ + myo-inositol hexakisphosphate -> 5-diphospho-1D-myo-inositol pentakisphosphate + ADP  (cytoplasm)
   Genes: YALI0F14025g
   Evidence: PMID 11956213
   Note: Reaction included due to orthology with S. cerevisiae gene, added by getModelFromHomology

3. 6PP-IP5 pyrophosphorylation to 5,6-PP2-IP4 (y000093), EC 2.7.4.21
   6-diphospho-1D-myo-inositol pentakisphosphate + ATP + 2 H+ -> 5,6-bis(diphospho)-1D-myo-inositol tetrakisphosphate + ADP + H2O  (cytoplasm)
   Genes: YALI0F14025g
   Evidence: PMID 17412958
   Note: Reaction included due to orthology with S. cerevisiae gene, added by getModelFromHomology

4. diphosphoinositol-1,3,4,6-tetrakisphosphate synthase (y000358), EC 2.7.4.21
   ATP + 5 H+ + myo-inositol 1,3,4,5,6-pentakisphosphate + 2 phosphate -> 5,6-bis(diphospho)-1D-myo-inositol tetrakisphosphate + ADP + 2 H2O  (cytoplasm)
   Genes: YALI0F14025g
   Evidence: PMID 11956213
   Note: Reaction included due to orthology with S. cerevisiae gene, added by getModelFromHomology

5. inositol-1,4,5-triphosphate 6-kinase, nucleus (y000574), EC 2.7.1.151
   1D-myo-inositol 1,4,5-trisphosphate + ATP + H+ -> 1D-myo-inositol 1,4,5,6-tetrakisphosphate + ADP  (nucleus)
   Genes: YALI0B11286g
   Evidence: PMID 11956213
   Note: Reaction included due to orthology with S. cerevisiae gene, added by getModelFromHomology

6. inositol-1,4,5,6- tetrakisphosphate 3-kinase, nucleus (y000573), EC 2.7.1.151
   1D-myo-inositol 1,4,5,6-tetrakisphosphate + ATP + H+ -> ADP + myo-inositol 1,3,4,5,6-pentakisphosphate  (nucleus)
   Genes: YALI0B11286g
   Evidence: PMID 11956213
   Note: Reaction included due to orthology with S. cerevisiae gene, added by getModelFromHomology

7. inositol-1,4,5-trisphosphate 3-kinase, nucleus (y000575), EC 2.7.1.151
   1D-myo-inositol 1,4,5-trisphosphate + ATP + H+ -> 1D-myo-inositol 1,3,4,5-tetrakisphosphate + ADP  (nucleus)
   Genes: YALI0B11286g
   Evidence: PMID 11956213
   Note: Reaction included due to orthology with S. cerevisiae gene, added by getModelFromHomology

8. inositol-1,3,4,5-triphosphate 6-kinase, nucleus (y000572), EC 2.7.1.151
   1D-myo-inositol 1,3,4,5-tetrakisphosphate + ATP + H+ -> ADP + myo-inositol 1,3,4,5,6-pentakisphosphate  (nucleus)
   Genes: YALI0B11286g
   Evidence: PMID 11956213
   Note: Reaction included due to orthology with S. cerevisiae gene, added by getModelFromHomology

9. serine palmitotransferase (y000993), EC 2.3.1.50
   L-serine + palmitoyl-CoA -> 3-ketosphinganine + CO2 + CoA  (endoplasmic reticulum)
   Genes: YALI0F15345g and YALI0C03179g
   Evidence: PMID 10713067, 18296751, 2066332, 8058731
   Note: Reaction included due to orthology and bidirectional BLAST with S. cerevisiae gene, added by getModelFromHomology, manual curated grRules

10. L-aspartate transport (y001188)
   H+ [vacuole] + L-asparagine [vacuole] -> H+ [cytoplasm] + L-asparagine [cytoplasm]
   Genes: YALI0E10637g
   Evidence: PMID 11274162
   Note: Reaction included due to orthology and bidirectional BLAST with S. cerevisiae gene, added by getModelFromHomology

11. L-glutamine transport (y001198)
   H+ [vacuole] + L-glutamine [vacuole] -> H+ [cytoplasm] + L-glutamine [cytoplasm]
   Genes: YALI0E10637g
   Evidence: PMID 11274162
   Note: Reaction included due to orthology and bidirectional BLAST with S. cerevisiae gene, added by getModelFromHomology

12. L-isoleucine transport (y001204)
   H+ [vacuole] + L-isoleucine [vacuole] -> H+ [cytoplasm] + L-isoleucine [cytoplasm]
   Genes: YALI0E10637g
   Evidence: PMID 11274162
   Note: Reaction included due to orthology and bidirectional BLAST with S. cerevisiae gene, added by getModelFromHomology

13. L-leucine transport, vacuoluar (y001210)
   H+ [vacuole] + L-leucine [vacuole] -> H+ [cytoplasm] + L-leucine [cytoplasm]
   Genes: YALI0E10637g
   Evidence: PMID 11274162
   Note: Reaction included due to orthology and bidirectional BLAST with S. cerevisiae gene, added by getModelFromHomology

14. L-tyrosine transport (y001222)
   H+ [vacuole] + L-tyrosine [vacuole] -> H+ [cytoplasm] + L-tyrosine [cytoplasm]
   Genes: YALI0E10637g
   Evidence: PMID 11274162
   Note: Reaction included due to orthology and bidirectional BLAST with S. cerevisiae gene, added by getModelFromHomology

15. PI 3-P phosphatase (y103120), EC 3.1.3.-, 3.1.3.36, 3.1.3.64
   H2O + 1-phosphatidyl-1D-myo-inositol 3-phosphate -> phosphate + 1-phosphatidyl-1D-myo-inositol  (cytoplasm)
   Genes: YALI0D06413g
   Evidence: PMID 22345606
   Note: Reaction included due to bidirectional BLAST with S. cerevisiae gene, collapsed lipid metabolism